Androgen and estrogen synthesis and metabolism in Homo sapiens
Subsystem of Th2_SpecificModel_matlab (HelikarLab/COMO), a genome-scale metabolic model of Homo sapiens. It holds 9 reactions and 5 genes.

1. Peroxidase, EC 1.11.1.7, 1.11.1.8, 1.11.2.2
   17Beta-Estradiol-3,4-Semiquinone + 2 H2O <=> Hydrogen Peroxide + 4-Hydroxyestradiol  (cytoplasm)
   Genes: MPO or TPO or PRDX6 or LPO or EPX

2. Peroxidase, EC 1.11.1.7, 1.11.1.8, 1.11.2.2
   17Beta-Estradiol-3,4-Semiquinone + 2 H2O <=> Hydrogen Peroxide + 4-Hydroxyestradiol  (lysosome)
   Genes: MPO or TPO or PRDX6 or LPO or EPX

3. Quinine 3-Monooxygenase, EC 1.14.13.67
   Estrone + H+ + NADPH + Oxygen => 2-Hydroxyestrone + H2O + NADP+  (cytoplasm)

4. Catechol O-Methyltransferase, EC 2.1.1.6
   2-Hydroxyestrone + S-Adenosyl-L-Methionine <=> 2-Methoxyestrone + S-Adenosyl-L-Homocysteine + H+  (cytoplasm)

5. Catechol O-Methyltransferase, EC 2.1.1.6
   2-Hydroxyestradiol + S-Adenosyl-L-Methionine <=> 2-Methoxyestradiol-17Beta + S-Adenosyl-L-Homocysteine + H+  (cytoplasm)

6. Quinine 3-Monooxygenase, EC 1.14.13.67
   Estradiol + H+ + NADPH + Oxygen => H2O + 4-Hydroxyestradiol + NADP+  (cytoplasm)

7. Unspecific Monooxygenase, EC 1.14.14.1
   Estrone + H+ + NADPH + Oxygen => 16Alpha-Hydroxyestrone + H2O + NADP+  (cytoplasm)

8. Unspecific Monooxygenase, EC 1.14.14.1
   Estradiol + H+ + NADPH + Oxygen => 2-Hydroxyestradiol + H2O + NADP+  (cytoplasm)

9. 3Alpha-Hydroxysteroid 3-Dehydrogenase (Si-Specific), EC 1.1.1.50
   5Alpha-Androstane-3Alpha,17Beta-Diol + NADP+ <=> 17Beta-Hydroxy-5Alpha-Androstan-3-One + H+ + NADPH  (cytoplasm)

Genes: MPO, TPO, PRDX6, LPO, EPX